Thiamine metabolism in Staphylococcus aureus M0391
Subsystem of AGORA2 Staphylococcus aureus M0391, a genome-scale metabolic model of Staphylococcus aureus M0391, version 2.01. It holds 12 reactions and 9 genes.

1. 4-amino-5-hydroxymethyl-2-methylpyrimidine synthetase
   5-amino-1-(5-phospho-D-ribosyl)imidazole + Water → 4-Amino-5-hydroxymethyl-2-methylpyrimidine + glycolaldehyde + 0.5 O2 + hydrogenphosphate  (cytosol)

2. hydroxymethylpyrimidine kinase (ATP), EC 2.7.1.49
   4-Amino-5-hydroxymethyl-2-methylpyrimidine + ATP → 4-Amino-2-methyl-5-phosphomethylpyrimidine + ADP + proton  (cytosol)
   Genes: SYW_RS17415

3. phosphomethylpyrimidine kinase, EC 2.7.4.7
   4-Amino-2-methyl-5-phosphomethylpyrimidine + ATP → 2-Methyl-4-amino-5-hydroxymethylpyrimidine diphosphate + ADP  (cytosol)
   Genes: 1157027.3.2643_18.peg

4. thiamine-phosphate diphosphorylase, EC 2.5.1.3
   2-Methyl-4-amino-5-hydroxymethylpyrimidine diphosphate + 4-Methyl-5-(2-phosphoethyl)-thiazole + proton → Diphosphate + Thiamin monophosphate  (cytosol)
   Genes: SYW_RS17405

5. Thiamin Phosphatase, EC 3.1.3.1, 3.1.3.100, 3.1.3.2
   Water + Thiamin monophosphate → hydrogenphosphate + Thiamin  (cytosol)

6. Thiamin Pyrophosphokinase (Ec 2.7.6.2)
   ATP + Thiamin → AMP + proton + Thiamine diphosphate  (cytosol)
   Genes: SYW_RS12860

7. thiaminase, EC 3.5.99.2
   Water + Thiamin → 4-Amino-5-hydroxymethyl-2-methylpyrimidine + 4-Methyl-5-(2-hydroxyethyl)-thiazole + proton  (cytosol)
   Genes: SYW_RS17420

8. hydroxyethylthiazole kinase, EC 2.7.1.50
   4-Methyl-5-(2-hydroxyethyl)-thiazole + ATP → 4-Methyl-5-(2-phosphoethyl)-thiazole + ADP + proton  (cytosol)
   Genes: SYW_RS17410

9. Thiamine-phosphate diphosphorylase
   2-Methyl-4-amino-5-hydroxymethylpyrimidine diphosphate + 4-Methyl-5-[2-(phosphonooxy)ethyl]-1,3-thiazole-2-carboxylate + 2 proton ⇌ Carbon dioxide + Diphosphate + Thiamin monophosphate  (cytosol)
   Genes: 1157027.3.2641_5.peg

10. 4-amino-2-methyl-5-phosphomethylpyrimidine synthetase
   5-amino-1-(5-phospho-D-ribosyl)imidazole + Water + Nicotinamide adenine dinucleotide → 4-Amino-2-methyl-5-phosphomethylpyrimidine + 2 Formate + 3 proton + Nicotinamide adenine dinucleotide - reduced  (cytosol)

11. tRNA uracil 4-sulfurtransferase
   Adenylyl-[ThiS protein] + S-sulfanylcysteine-[IscS protein] + Nicotinamide adenine dinucleotide phosphate - reduced ⇌ AMP + HS-[IscS protein] + Nicotinamide adenine dinucleotide phosphate + Thiocarboxy-[ThiS protein]  (cytosol)
   Genes: 1157027.3.2247_21.peg

12. thiazole phosphate synthesis
   ATP + L-cysteine + 1-deoxy-D-xylulose 5-phosphate + L-tyrosine → 4-Hydroxy-benzyl alcohol + 4-Methyl-5-(2-phosphoethyl)-thiazole + L-alanine + AMP + Carbon dioxide + Water + proton + Diphosphate  (cytosol)
   Genes: unknown genes and SYW_RS14830 and unknown gene

Genes: SYW_RS17410, SYW_RS17415, 1157027.3.2643_18.peg, 1157027.3.2247_21.peg, SYW_RS14830, SYW_RS12860, SYW_RS17420, SYW_RS17405, 1157027.3.2641_5.peg